Glycolysis / Gluconeogenesis in Fibrobacter succinogenes subsp. succinogenes S85
Subsystem of KBase model GCF_000146505.1, a genome-scale metabolic model of Fibrobacter succinogenes subsp. succinogenes S85. It holds 13 reactions and 16 genes.
The model file names no subsystems; reactions are grouped by the subsystem or pathway that their identifiers have in BiGG, VMH, KEGG or MetaCyc, so a group may be only a fragment of its pathway.

- NAD + Phosphate + Glyceraldehyde3-phosphate ⇌ NADH + H+ + 1,3-Bisphospho-D-glycerate in the cytosol. D-Glyceraldehyde-3-phosphate:NAD+ oxidoreductase(phosphorylating) (EC 1.2.1.12, 1.2.1.59), encoded by FSU_RS02400.
- ATP + 3-Phosphoglycerate ⇌ ADP + 1,3-Bisphospho-D-glycerate in the cytosol. ATP:3-phospho-D-glycerate 1-phosphotransferase (EC 2.7.2.3), encoded by FSU_RS03780.
- Oxaloacetate + GTP → CO2 + GDP + Phosphoenolpyruvate in the cytosol. GTP:oxaloacetate carboxy-lyase (adding GTP;phosphoenolpyruvate-forming) (EC 4.1.1.32), encoded by FSU_RS01015.
- 2-Phospho-D-glycerate ⇌ H2O + Phosphoenolpyruvate in the cytosol. 2-phospho-D-glycerate hydro-lyase (phosphoenolpyruvate-forming) (EC 4.2.1.11), encoded by FSU_RS08170.
- Glyceraldehyde3-phosphate ⇌ Glycerone-phosphate in the cytosol. D-glyceraldehyde-3-phosphate aldose-ketose-isomerase (EC 5.3.1.1), encoded by FSU_RS13880.
- ATP + beta-D-Glucose ⇌ ADP + H+ + beta-D-Glucose 6-phosphate in the cytosol. ATP:beta-D-glucose 6-phosphotransferase (EC 2.7.1.1, 2.7.1.2), encoded by FSU_RS07425.
- beta-D-Glucose 6-phosphate ⇌ D-fructose-6-phosphate in the cytosol. beta-D-Glucose 6-phosphate ketol-isomerase (EC 5.3.1.9), encoded by FSU_RS07900.
- D-glucose-6-phosphate ⇌ beta-D-Glucose 6-phosphate in the cytosol. alpha-D-Glucose 6-phosphate ketol-isomerase (EC 5.1.3.15, 5.3.1.9), encoded by FSU_RS07900.
- 2-Phospho-D-glycerate ⇌ 3-Phosphoglycerate in the cytosol. 2-Phospho-D-glycerate 2,3-phosphomutase (EC 5.4.2.1, 5.4.2.11, 5.4.2.12), encoded by (FSU_RS13625 and FSU_RS11175) or FSU_RS05745.
- NAD + Ethanol ⇌ NADH + H+ + Acetaldehyde in the cytosol. Ethanol:NAD+ oxidoreductase (EC 1.1.1.1, 1.1.1.71), encoded by FSU_RS01760 and FSU_RS03850 and FSU_RS09190.
- H2O + NAD + Acetaldehyde → NADH + Acetate + 2 H+ in the cytosol. Acetaldehyde:NAD+ oxidoreductase (EC 1.2.1.3, 1.2.1.5), encoded by FSU_RS01755.
- Pyruvate + TPP + H+ → CO2 + 2-Hydroxyethyl-ThPP in the cytosol. pyruvate:thiamin diphosphate acetaldehydetransferase (decarboxylating) (EC 1.2.4.1, 2.2.1.6, 4.1.1.1), encoded by FSU_RS15615 and FSU_RS15610.
- D-glucose-6-phosphate → Glucose-1-phosphate in the cytosol. alpha-D-Glucose 1-phosphate 1,6-phosphomutase (EC 5.4.2.2, 5.4.2.5), no gene assigned.

Genes: FSU_RS02400, FSU_RS01755, FSU_RS01015, FSU_RS07900, FSU_RS13880, FSU_RS07425, FSU_RS03780, FSU_RS13625, FSU_RS11175, FSU_RS05745, FSU_RS01760, FSU_RS03850, FSU_RS09190, FSU_RS15615, FSU_RS15610, FSU_RS08170